# 2-Oxocarboxylic acid metabolism - Solea solea (common sole)
KEGG pathway ssoe01210
Organism: Solea solea (common sole) (Eukaryotes > Animals > Fishes > other Teleostei)
Derived from the reference map by orthology, which does not show that the pathway is active here.
Class: Pathway map

[Citrate cycle, first carbon oxidation, oxaloacetate => 2-oxoglutarate (module M00010, complete in this genome)]
(1) Oxaloacetate + Acetyl-CoA => Citrate. Citrate + CoA <=> Acetyl-CoA + H2O + Oxaloacetate (R00351, EC 2.3.3.1). Catalysed by citrate synthase: cs (131468405).
(2) Citrate => Isocitrate. Citrate <=> cis-Aconitate + H2O (R01325, EC 4.2.1.3). Catalysed by aconitate hydratase: aco2 (131448235), aco1 (131456429), 131475332. Then: Isocitrate <=> cis-Aconitate + H2O (R01900, EC 4.2.1.3). Catalysed by aconitate hydratase: aco2, aco1, 131475332. Alternatively: Citrate <=> Isocitrate (R01324, EC 4.2.1.3). Catalysed by aconitate hydratase: aco2, aco1, 131475332.
(3) Isocitrate => 2-Oxoglutarate. Isocitrate + NADP+ <=> Oxalosuccinate + NADPH + H+ (R01899, EC 1.1.1.42). Catalysed by isocitrate dehydrogenase: idh1 (131455438), 131459870, idh2 (131469644). Then: Oxalosuccinate <=> 2-Oxoglutarate + CO2 (R00268, EC 1.1.1.42). Catalysed by isocitrate dehydrogenase: idh1, 131459870, idh2. Alternatively: Isocitrate + NADP+ <=> 2-Oxoglutarate + CO2 + NADPH + H+ (R00267, EC 1.1.1.42). Catalysed by isocitrate dehydrogenase: idh1, 131459870, idh2. Alternatively: Isocitrate + NAD+ <=> 2-Oxoglutarate + CO2 + NADH + H+ (R00709, EC 1.1.1.41). Catalysed by isocitrate dehydrogenase (NAD+): idh3b (131460884), 131468135, idh3g (131469279), idh3a (131470287).

[Further reactions]
- 3-Methyl-2-oxobutanoic acid <=> L-Valine. L-Valine + 2-Oxoglutarate <=> 3-Methyl-2-oxobutanoic acid + L-Glutamate (R01214, EC 2.6.1.42). Catalysed by branched-chain amino acid aminotransferase: bcat1 (131456228), bcat2 (131475105).
- (S)-3-Methyl-2-oxopentanoic acid <=> L-Isoleucine. L-Isoleucine + 2-Oxoglutarate <=> (S)-3-Methyl-2-oxopentanoic acid + L-Glutamate (R02199, EC 2.6.1.42). Catalysed by branched-chain amino acid aminotransferase: bcat1, bcat2.
- L-Glutamate => N-Acetyl-L-glutamate. Acetyl-CoA + L-Glutamate <=> CoA + N-Acetyl-L-glutamate (R00259, EC 2.3.1.1). Catalysed by N-acetylglutamate synthase: nags (131476072).
- N-Acetylornithine => L-Ornithine. N-Acetylornithine + H2O <=> Acetate + L-Ornithine (R00669, EC 3.5.1.14). Catalysed by aminoacylase: 131460289.
- 2-Oxoglutarate <=> L-Glutamate. L-Alanine + 2-Oxoglutarate <=> Pyruvate + L-Glutamate (R00258, EC 2.6.1.2). Catalysed by alanine transaminase: si:ch211-217a12.1 (131456210), gpt (131456563), 131466015, 131466092, 131468848.
- Links 2-Oxoglutarate + L-Phenylalanine and L-Glutamate + Phenylpyruvate. L-Phenylalanine + 2-Oxoglutarate <=> Phenylpyruvate + L-Glutamate (R00694, EC 2.6.1.1). Catalysed by aspartate aminotransferase, cytoplasmic: 131467537, got1 (131474385); aspartate aminotransferase, mitochondrial: got2b (131460020).
- Links 2-Oxoglutarate + L-Tyrosine and L-Glutamate + 3-(4-Hydroxyphenyl)pyruvate. L-Tyrosine + 2-Oxoglutarate <=> 3-(4-Hydroxyphenyl)pyruvate + L-Glutamate (R00734, EC 2.6.1.1). Catalysed by aspartate aminotransferase, cytoplasmic: 131467537, got1; aspartate aminotransferase, mitochondrial: got2b.
- 2-Oxoglutarate => Succinyl-CoA. 2-Oxoglutarate + CoA + NAD+ <=> Succinyl-CoA + CO2 + NADH + H+ (R08549, EC 1.2.1.105). Catalysed by 2-oxoglutarate dehydrogenase E1 component: 131446557, ogdha (131463591), ogdhl (131473874); dihydrolipoyl dehydrogenase: dldh (131470044); 2-oxoglutarate dehydrogenase E2 component (dihydrolipoamide succinyltransferase): 131443759, dlst (131444615).
- 2-Oxoadipate => Glutaryl-CoA. 2-Oxoadipate + CoA + NAD+ <=> Glutaryl-CoA + CO2 + NADH + H+ (R01933, EC 1.2.1.-). Catalysed by dihydrolipoyl dehydrogenase: dldh; 2-oxoglutarate dehydrogenase E2 component (dihydrolipoamide succinyltransferase): 131443759, dlst; 2-oxoadipate dehydrogenase E1 component: dhtkd1 (131470399).
- 2-Oxoadipate <=> L-2-Aminoadipate. L-2-Aminoadipate + 2-Oxoglutarate <=> 2-Oxoadipate + L-Glutamate (R01939, EC 2.6.1.39). Catalysed by kynurenine/2-aminoadipate aminotransferase: aadat (131455794).
- Pyruvate => Acetyl-CoA. Pyruvate + CoA + NAD+ <=> Acetyl-CoA + CO2 + NADH + H+ (R00209, EC 1.2.1.104). Catalysed by pyruvate dehydrogenase E1 component subunit alpha: 131458823, 131472730; pyruvate dehydrogenase E1 component subunit beta: pdhb (131461492); dihydrolipoyl dehydrogenase: dldh; pyruvate dehydrogenase E2 component (dihydrolipoyllysine-residue acetyltransferase): dlat (131458381).
- 3-Methyl-2-oxobutanoic acid => 2-Methylpropanoyl-CoA. 3-Methyl-2-oxobutanoic acid + CoA + NAD+ <=> 2-Methylpropanoyl-CoA + CO2 + NADH + H+ (R01210, EC 1.2.1.25). Catalysed by 2-oxoisovalerate dehydrogenase E1 component subunit alpha: bckdha (131463165); 2-oxoisovalerate dehydrogenase E1 component subunit beta: bckdhb (131470910); dihydrolipoyl dehydrogenase: dldh; 2-oxoisovalerate dehydrogenase E2 component (dihydrolipoyl transacylase): dbt (131466177).
- 2-Oxobutanoate <=> (S)-2-Aminobutanoate. (S)-2-Aminobutanoate + 2-Oxoglutarate <=> 2-Oxobutanoate + L-Glutamate (R10991, EC 2.6.1.42). Catalysed by branched-chain amino acid aminotransferase: bcat1, bcat2.
- 2-Oxobutanoate <=> (S)-2-Aminobutanoate. L-Alanine + 2-Oxobutanoate <=> Pyruvate + (S)-2-Aminobutanoate (R10992, EC 2.6.1.44). Catalysed by alanine-glyoxylate transaminase / (R)-3-amino-2-methylpropionate-pyruvate transaminase: agxt2 (131446808).
- (S)-3-Methyl-2-oxopentanoic acid => (S)-2-Methylbutanoyl-CoA. (S)-3-Methyl-2-oxopentanoic acid + CoA + NAD+ <=> (S)-2-Methylbutanoyl-CoA + CO2 + NADH + H+ (R03171, EC 1.2.1.25). Catalysed by 2-oxoisovalerate dehydrogenase E1 component subunit alpha: bckdha; 2-oxoisovalerate dehydrogenase E1 component subunit beta: bckdhb; dihydrolipoyl dehydrogenase: dldh; 2-oxoisovalerate dehydrogenase E2 component (dihydrolipoyl transacylase): dbt.
- Oxaloacetate <=> L-Aspartate. L-Aspartate + 2-Oxoglutarate <=> Oxaloacetate + L-Glutamate (R00355, EC 2.6.1.1). Catalysed by aspartate aminotransferase, cytoplasmic: 131467537, got1; aspartate aminotransferase, mitochondrial: got2b.
- 4-Methyl-2-oxopentanoate <=> L-Leucine. L-Leucine + 2-Oxoglutarate <=> 4-Methyl-2-oxopentanoate + L-Glutamate (R01090, EC 2.6.1.42). Catalysed by branched-chain amino acid aminotransferase: bcat1, bcat2.
- 4-Methyl-2-oxopentanoate => 3-Methylbutanoyl-CoA. 4-Methyl-2-oxopentanoate + CoA + NAD+ <=> 3-Methylbutanoyl-CoA + CO2 + NADH + H+ (R01651, EC 1.2.1.25). Catalysed by 2-oxoisovalerate dehydrogenase E1 component subunit alpha: bckdha; 2-oxoisovalerate dehydrogenase E1 component subunit beta: bckdhb; dihydrolipoyl dehydrogenase: dldh; 2-oxoisovalerate dehydrogenase E2 component (dihydrolipoyl transacylase): dbt.
- L-Alanine <=> Pyruvate. L-Alanine + Glyoxylate <=> Pyruvate + Glycine (R00369, EC 2.6.1.44). Catalysed by alanine-glyoxylate transaminase / (R)-3-amino-2-methylpropionate-pyruvate transaminase: agxt2; alanine-glyoxylate transaminase / serine-glyoxylate transaminase / serine-pyruvate transaminase: agxtb (131462413), agxta (131465721).
- Links 2-Oxo-5-methylthiopentanoic acid and Homomethionine. 2-Oxo-5-methylthiopentanoic acid + L-Amino acid <=> Homomethionine + 2-Oxo acid (R08622, EC 2.6.1.-). Catalysed by branched-chain amino acid aminotransferase: bcat1, bcat2.
- Links 2-Oxo-6-methylthiohexanoic acid and Dihomomethionine. 2-Oxo-6-methylthiohexanoic acid + L-Amino acid <=> Dihomomethionine + 2-Oxo acid (R08626, EC 2.6.1.-). Catalysed by branched-chain amino acid aminotransferase: bcat1, bcat2.

[Modules complete in this genome]
- Lysine degradation, lysine => saccharopine => acetoacetyl-CoA (M00032)
- Citrate cycle, first carbon oxidation, oxaloacetate => 2-oxoglutarate (M00010)
- Citrate cycle, second carbon oxidation, 2-oxoglutarate => oxaloacetate (M00011)
- Pyruvate oxidation, pyruvate => acetyl-CoA (M00307)
